Exchange and demand reactions in Neisseria weaveri
Subsystem of KBase model GCF_900086555.1, a genome-scale metabolic model of Neisseria weaveri. It holds 87 reactions.

Boundary reactions, extracellular space, leaves the system: Gly-Gln; Gly-Cys; D-Mannitol; L-methionine R-oxide; Gly-Met; Spermidine; gly-asp-L; N-Acetyl-D-glucosamine; L-Alanine; Gly-Phe; Thiamin; D-Methionine; Sorbitol; Hg2+; Sucrose; Maltose; Ala-His; Uracil; Ursin; Cys-Gly; H2S2O3; L-Glutamine; L-Valine; Ala-Gln; Cd2+; L-alanylglycine; Ala-Leu; L-Methionine S-oxide; L-Glutamate; GLUM; Pb; L-Methionine; CO2; Gly-Tyr; Galactose; ala-L-asp-L; Gly-Leu; ala-L-glu-L; L-Lysine; gly-glu-L; met-L-ala-L; ocdca; Palmitate; L-Tryptophan; L-Leucine; 4-Hydroxy-benzylalcohol; gly-pro-L; Myristic acid; PPi; Putrescine; TRHL; L-Proline; Glycine; Salicin; L-Isoleucine; Dulcose; D-Mannose; L-Lactate; XAN; HYXN; Choline; Formate; ala-L-Thr-L; Fe(III)dicitrate; gly-asn-L; Citrate; D-Fructose.
Boundary reactions, extracellular space, both ways: Fe2+; Ca2+; O2; H+; Sulfate; Cl-; Mn2+; fe3; K+; Co2+; Phosphate; Cu2+; Zn2+; Mg; D-Glucose; NH3; Na+; H2O.
Boundary reactions, cytosol, leaves the system: Biomass; S-Adenosyl-4-methylthio-2-oxobutanoate.